One subsystem of KBase model GCF_000010145.1, a genome-scale metabolic model of Limosilactobacillus fermentum IFO 3956: 9 reactions and 5 genes.
The model file names no subsystems; reactions are grouped by the subsystem or pathway that their identifiers have in BiGG, VMH, KEGG or MetaCyc, so a group may be only a fragment of its pathway.

1. D-erythrose 4-phosphate:NAD+ oxidoreductase, EC 1.2.1.72
   H2O + NAD + D-Erythrose4-phosphate => NADH + 2 H+ + 4-Phosphoerythronate  (cytosol)
   Genes: LAF_RS02095

2. ATP:pyridoxal 5'-phosphotransferase, EC 2.7.1.35
   ATP + Pyridoxal <=> ADP + Pyridoxal phosphate + H+  (cytosol)
   Genes: LAF_RS05440

3. O-Phospho-4-hydroxy-L-threonine phospho-lyase (adding water), EC 4.2.3.1
   H2O + 4-(Phosphonooxy)-threonine => Phosphate + 4-Hydroxy-L-threonine  (cytosol)
   Genes: LAF_RS06560

4. ATP:pyridoxine 5'-phosphotransferase, EC 2.7.1.-, 2.7.1.35
   ATP + Pyridoxol <=> ADP + H+ + Pyridoxine phosphate  (cytosol)
   Genes: LAF_RS05440

5. Pyridoxine 5-phosphate:oxygen oxidoreductase (deaminating), EC 1.4.3.5
   O2 + Pyridoxine phosphate => Pyridoxal phosphate + H2O2  (cytosol)
   Genes: LAF_RS03085

6. ATP:pyridoxal 5'-phosphotransferase, EC 2.7.1.35
   ATP + PM <=> ADP + H+ + Pyridoxamine phosphate  (cytosol)
   Genes: LAF_RS05440

7. Pyridoxamine-5'-phosphate:oxygen oxidoreductase (deaminating), EC 1.4.3.5
   H2O + O2 + Pyridoxamine phosphate => NH3 + Pyridoxal phosphate + H2O2  (cytosol)
   Genes: LAF_RS03085

8. O-Phospho-4-hydroxy-L-threonine:2-oxoglutarate aminotransferase, EC 2.6.1.52
   2-Oxoglutarate + 4-(Phosphonooxy)-threonine <=> L-Glutamate + 2-Oxo-3-hydroxy-4-phosphobutanoate  (cytosol)
   Genes: LAF_RS04520

9. Pyridoxal 5-phosphate synthase
   L-Glutamine + Glyceraldehyde3-phosphate + D-Ribulose5-phosphate => 3 H2O + Phosphate + Pyridoxal phosphate + L-Glutamate + H+  (cytosol)

Subsystem: Vitamin B6 metabolism